# Nucleotide metabolism - Methylacidiphilum kamchatkense
KEGG pathway mkc01232
Organism: Methylacidiphilum kamchatkense (Prokaryotes > Bacteria > Verrucomicrobiota > Methylacidiphilum)
The steps and any description are KEGG's general ones. This genome's genes are matched to them by orthology.
Class: Pathway map

Guanine ribonucleotide biosynthesis, IMP => GDP,GTP (module M00050, partly present):
(1) IMP => Xanthosine 5'-phosphate. IMP + NAD+ + H2O <=> Xanthosine 5'-phosphate + NADH + H+ (R01130, EC 1.1.1.205). Catalysed by IMP dehydrogenase: guaB (kam1_1903).
(2) Xanthosine 5'-phosphate => GMP. ATP + Xanthosine 5'-phosphate + Ammonia <=> AMP + Diphosphate + GMP (R01230, EC 6.3.5.2). Catalysed by GMP synthase (glutamine-hydrolysing): kam1_1904. Alternatively: ATP + Xanthosine 5'-phosphate + L-Glutamine + H2O <=> AMP + Diphosphate + GMP + L-Glutamate (R01231, EC 6.3.5.2). Catalysed by GMP synthase (glutamine-hydrolysing): kam1_1904.
(3) GMP <=> GDP. ATP + GMP <=> ADP + GDP (R00332, EC 2.7.4.8). Catalysed by guanylate kinase: kam1_295.
(4) GDP <=> GTP. Reaction R00330. No gene is listed for this step.

Deoxyribonucleotide biosynthesis, ADP/GDP/CDP/UDP => dATP/dGTP/dCTP/dUTP (module M00053, partly present):
(1) ADP => dADP. dADP + Thioredoxin disulfide + H2O <=> Thioredoxin + ADP (R02017, EC 1.17.4.1). Catalysed by ribonucleoside-diphosphate reductase alpha chain: kam1_1083; ribonucleoside-diphosphate reductase beta chain: nrdF (kam1_1084).
(2) dADP <=> dATP. Reaction R01137. No gene is listed for this step.
(3) New starting compound: GDP => dGDP. dGDP + Thioredoxin disulfide + H2O <=> GDP + Thioredoxin (R02019, EC 1.17.4.1). Catalysed by ribonucleoside-diphosphate reductase alpha chain: kam1_1083; ribonucleoside-diphosphate reductase beta chain: nrdF.
(4) dGDP <=> dGTP. Reaction R01857. No gene is listed for this step.
(5) New starting compound: CDP => dCDP. dCDP + Thioredoxin disulfide + H2O <=> Thioredoxin + CDP (R02024, EC 1.17.4.1). Catalysed by ribonucleoside-diphosphate reductase alpha chain: kam1_1083; ribonucleoside-diphosphate reductase beta chain: nrdF.
(6) dCDP <=> dCTP. Reaction R02326. No gene is listed for this step.
(7) New starting compound: UDP <=> dUDP. dUDP + Thioredoxin disulfide + H2O <=> Thioredoxin + UDP (R02018, EC 1.17.4.1). Catalysed by ribonucleoside-diphosphate reductase alpha chain: kam1_1083; ribonucleoside-diphosphate reductase beta chain: nrdF.
(8) dUDP <=> dUTP. Reaction R02331. No gene is listed for this step.

Adenine ribonucleotide biosynthesis, IMP => ADP,ATP (module M00049, partly present):
(1) IMP => N6-(1,2-Dicarboxyethyl)-AMP. GTP + IMP + L-Aspartate <=> GDP + Orthophosphate + N6-(1,2-Dicarboxyethyl)-AMP (R01135, EC 6.3.4.4). Catalysed by adenylosuccinate synthase: kam1_10.
(2) N6-(1,2-Dicarboxyethyl)-AMP => AMP. N6-(1,2-Dicarboxyethyl)-AMP <=> Fumarate + AMP (R01083, EC 4.3.2.2). Catalysed by adenylosuccinate lyase: kam1_111.
(3) AMP <=> ADP. ATP + AMP <=> 2 ADP (R00127, EC 2.7.4.3). Catalysed by adenylate kinase: kam1_894.
(4) ADP <=> ATP. Reaction R00331. No gene is listed for this step.

Pyrimidine ribonucleotide biosynthesis, UMP => UDP/UTP,CDP/CTP (module M00052, partly present):
(1) UMP <=> UDP. ATP + UMP <=> ADP + UDP (R00158, EC 2.7.4.22). Catalysed by uridylate kinase: pyrH (kam1_522).
(2) UDP <=> UTP. Reaction R00156. No gene is listed for this step.
(3) UTP => CTP. ATP + UTP + Ammonia <=> ADP + Orthophosphate + CTP (R00571, EC 6.3.4.2). Catalysed by CTP synthase: pyrG (kam1_985). Alternatively: ATP + UTP + L-Glutamine + H2O <=> ADP + Orthophosphate + CTP + L-Glutamate (R00573, EC 6.3.4.2). Catalysed by CTP synthase: pyrG.
(4) CTP <=> CDP. Reaction R00570. No gene is listed for this step.

Pyrimidine deoxyribonucleotide biosynthesis, UDP => dTTP (module M00938, partly present):
(1) UDP <=> dUDP. Reaction R02018 (kam1_1083, nrdF), as in step 7 of module M00053.
(2) dUDP <=> dUTP. Reaction R02331. No gene is listed for this step.
(3) dUTP => dUMP. Reaction R02100. No gene is listed for this step.
(4) dUMP => dTMP. dUMP + 5,10-Methylenetetrahydrofolate <=> Dihydrofolate + dTMP (R02101, EC 2.1.1.45). Catalysed by thymidylate synthase: kam1_132.
(5) dTMP => dTDP. ATP + dTMP <=> ADP + dTDP (R02094, EC 2.7.4.9). Catalysed by dTMP kinase: kam1_713.
(6) dTDP <=> dTTP. Reaction R02093. No gene is listed for this step.

Guanine ribonucleotide degradation, GMP => Urate (module M00959, partly present):
(1) GMP => Guanosine. Reaction R01227. No gene is listed for this step.
(2) Guanosine <=> Guanine. Guanosine + Orthophosphate <=> Guanine + alpha-D-Ribose 1-phosphate (R02147, EC 2.4.2.1). Catalysed by purine-nucleoside/S-methyl-5'-thioadenosine phosphorylase / adenosine deaminase: kam1_350.
(3) Guanine => Xanthine. Guanine + H2O <=> Xanthine + Ammonia (R01676, EC 3.5.4.3). Catalysed by guanine deaminase: kam1_40.
(4) Xanthine => Urate. Reaction R02103 or R02107. No gene is listed for this step.

Further reactions:
  Adenosine => Inosine. Adenosine + H2O <=> Inosine + Ammonia (R01560, EC 3.5.4.4). Catalysed by adenosine deaminase: kam1_1308; purine-nucleoside/S-methyl-5'-thioadenosine phosphorylase / adenosine deaminase: kam1_350.
  Inosine <=> Hypoxanthine. Inosine + Orthophosphate <=> Hypoxanthine + alpha-D-Ribose 1-phosphate (R01863, EC 2.4.2.1). Catalysed by purine-nucleoside/S-methyl-5'-thioadenosine phosphorylase / adenosine deaminase: kam1_350.
  Adenine <=> AMP. AMP + Diphosphate <=> Adenine + 5-Phospho-alpha-D-ribose 1-diphosphate (R00190, EC 2.4.2.7). Catalysed by adenine phosphoribosyltransferase: apt (kam1_1922).
  Hypoxanthine => IMP. IMP + Diphosphate <=> Hypoxanthine + 5-Phospho-alpha-D-ribose 1-diphosphate (R01132, EC 2.4.2.8). Catalysed by hypoxanthine phosphoribosyltransferase: kam1_705.
  Guanine => GMP. GMP + Diphosphate <=> Guanine + 5-Phospho-alpha-D-ribose 1-diphosphate (R01229, EC 2.4.2.8). Catalysed by hypoxanthine phosphoribosyltransferase: kam1_705.
  dGMP <=> dGDP. ATP + dGMP <=> ADP + dGDP (R02090, EC 2.7.4.8). Catalysed by guanylate kinase: kam1_295.
  Cytosine => Uracil. Cytosine + H2O <=> Uracil + Ammonia (R00974, EC 3.5.4.1). Catalysed by cytosine/creatinine deaminase: kam1_1238.
  Uracil => UMP. UMP + Diphosphate <=> Uracil + 5-Phospho-alpha-D-ribose 1-diphosphate (R00966, EC 2.4.2.9). Catalysed by uracil phosphoribosyltransferase: kam1_1112.
  dUMP => dUDP. ATP + dUMP <=> ADP + dUDP (R02098, EC 2.7.4.9). Catalysed by dTMP kinase: kam1_713.
  dCTP => dUTP. dCTP + H2O <=> dUTP + Ammonia (R02325, EC 3.5.4.13). Catalysed by dCTP deaminase: dcd (kam1_86).
  dTTP => dTMP. dTTP + H2O <=> dTMP + Diphosphate (R11323, EC 3.6.1.9). Catalysed by nucleoside triphosphate diphosphatase: kam1_1599.
  Adenosine <=> Adenine. Adenosine + Orthophosphate <=> Adenine + alpha-D-Ribose 1-phosphate (R01561, EC 2.4.2.1). Catalysed by purine-nucleoside/S-methyl-5'-thioadenosine phosphorylase / adenosine deaminase: kam1_350.
  Xanthine => Xanthosine 5'-phosphate. Xanthosine 5'-phosphate + Diphosphate <=> Xanthine + 5-Phospho-alpha-D-ribose 1-diphosphate (R02142, EC 2.4.2.8). Catalysed by hypoxanthine phosphoribosyltransferase: kam1_705.
  ATP => AMP. ATP + H2O <=> AMP + Diphosphate (R00087, EC 3.6.1.9). Catalysed by nucleoside triphosphate diphosphatase: kam1_1599.
  ATP => dATP. ATP + Formate <=> dATP + CO2 + H2O (R11634, EC 1.1.98.6). Catalysed by ribonucleoside-triphosphate reductase (formate): kam1_753.
  GTP => GMP. GTP + H2O <=> GMP + Diphosphate (R00426, EC 3.6.1.9). Catalysed by nucleoside triphosphate diphosphatase: kam1_1599.
  GTP => dGTP. GTP + Formate <=> dGTP + CO2 + H2O (R11633, EC 1.1.98.6). Catalysed by ribonucleoside-triphosphate reductase (formate): kam1_753.
  UTP => UMP. UTP + H2O <=> UMP + Diphosphate (R00662, EC 3.6.1.9). Catalysed by nucleoside triphosphate diphosphatase: kam1_1599.
  UTP => dUTP. UTP + Formate <=> dUTP + CO2 + H2O (R11635, EC 1.1.98.6). Catalysed by ribonucleoside-triphosphate reductase (formate): kam1_753.
  CTP => CMP. CTP + H2O <=> CMP + Diphosphate (R00515, EC 3.6.1.9). Catalysed by nucleoside triphosphate diphosphatase: kam1_1599.
  CTP => dCTP. CTP + Formate <=> dCTP + CO2 + H2O (R11636, EC 1.1.98.6). Catalysed by ribonucleoside-triphosphate reductase (formate): kam1_753.
  XTP => Xanthosine 5'-phosphate. XTP + H2O <=> Xanthosine 5'-phosphate + Diphosphate (R02720, EC 3.6.1.66). Catalysed by XTP/dITP diphosphohydrolase: kam1_1118.
  dITP => 2'-Deoxyinosine 5'-phosphate. dITP + H2O <=> 2'-Deoxyinosine 5'-phosphate + Diphosphate (R03531, EC 3.6.1.66). Catalysed by XTP/dITP diphosphohydrolase: kam1_1118.
  dAMP <=> dADP. ATP + dAMP <=> ADP + dADP (R01547, EC 2.7.4.3). Catalysed by adenylate kinase: kam1_894.
  Deoxyadenosine => Deoxyinosine. Deoxyadenosine + H2O <=> Deoxyinosine + Ammonia (R02556, EC 3.5.4.4). Catalysed by adenosine deaminase: kam1_1308.
